Homo sapiens (matthiaskoenig/cy3sbml): Heme Degradation
Organism: Homo sapiens
3 reactions.
The model file names no subsystems; reactions are grouped by the subsystem or pathway that their identifiers have in BiGG, VMH, KEGG or MetaCyc, so a group may be only a fragment of its pathway.

1. Heme oxygenase 1 (HOXG), EC 1.14.99.3
   Protoheme + 3 Nicotinamide adenine dinucleotide phosphate - reduced + 5 H+ + 3 O2 -> 3 H2O + Carbon monoxide + Fe2+ + 3 Nicotinamide adenine dinucleotide phosphate + Biliverdin  (cytosol)

2. Nad(p)h biliverdin reductase (BILIRED), EC 1.3.1.24
   Nicotinamide adenine dinucleotide phosphate - reduced + H+ + Biliverdin -> Bilirubin + Nicotinamide adenine dinucleotide phosphate  (cytosol)

3. bilirubin UDP-glucuronosyltransferase (BILIRBU), EC 2.4.1.17
   UDP-D-glucuronate + 2 H+ + Bilirubin -> Bilirubin monoglucuronide + UDP  (cytosol)